C4 photosynthetic carbon assimilation cycle, NADP-ME type in an organism or community that the file does not name
Subsystem of MacPyrAA_SEED_model (natJimenez/eukaryo_methods), a genome-scale metabolic model of an organism or community that the file does not name. It holds 6 reactions.
The model file names no subsystems; reactions are grouped by the subsystem or pathway that their identifiers have in BiGG, VMH, KEGG or MetaCyc, so a group may be only a fragment of its pathway.

- Pyruvate [stroma_0] <=> Pyruvate [cytosol_0]. EX_pyr_e, encoded by unknown gene.
- Pyruvate [mitochondria_0] <=> Pyruvate [cytosol_0]. EX_pyr_e, encoded by unknown gene.
- Pyruvate [peroxisome_0] <=> Pyruvate [cytosol_0]. EX_pyr_e, encoded by unknown gene.
- L-Malate [stroma_0] <=> L-Malate [cytosol_0]. EX_mal_L_e, encoded by unknown gene.
- L-Malate [mitochondria_0] <=> L-Malate [cytosol_0]. EX_mal_L_e, encoded by unknown gene.
- L-Malate [peroxisome_0] <=> L-Malate [cytosol_0]. EX_mal_L_e, encoded by unknown gene.